Phaeodactylum tricornutum CCAP 1055_GCF_000150955.2.seed (wupeng1998/PEAR): Fatty acid biosynthesis
Organism: Phaeodactylum tricornutum
30 reactions and 16 genes.
The model file names no subsystems; reactions are grouped by the subsystem or pathway that their identifiers have in BiGG, VMH, KEGG or MetaCyc, so a group may be only a fragment of its pathway.

reaction | equation | compartment | EC | gene rule | PMID
(3R)-3-Hydroxybutanoyl-[acyl-carrier-protein] hydro-lyase | (R)-3-Hydroxyoctanoyl-[acyl-carrier protein] ⇌ H2O + (2E)-Octenoyl-[acp] | cytosol | 2.3.1.85, 2.3.1.86, 4.2.1.58 | XP_002176151.1 or XP_002185095.1 | -
Octanoyl-[acyl-carrier protein]:malonyl-CoA C-acyltransferase(decarboxylating, oxoacyl- and enoyl-reducing) | NADH + H+ + (2E)-Octenoyl-[acp] → NAD + Octanoyl-ACP | cytosol | 1.3.1.9, 2.3.1.86 | XP_002181833.1 or XP_002177931.1 | -
Octanoyl-[acyl-carrier protein]:malonyl-[acyl-carrier-protein] C-acyltransferase (decarboxylating) | Octanoyl-ACP + Malonyl-acyl-carrierprotein- → CO2 + 3-oxodecanoyl-acp + ACP | cytosol | 2.3.1.179, 2.3.1.180, 2.3.1.41 | XP_002178506.1 or XP_002181453.1 or XP_002184832.1 | -
(3R)-3-Hydroxydecanoyl-[acyl-carrier-protein]:NADP+ oxidoreductase | NADP + (R)-3-Hydroxydecanoyl-[acyl-carrier protein] ⇌ NADPH + H+ + 3-oxodecanoyl-acp | cytosol | 1.1.1.100, 2.3.1.85, 2.3.1.86 | XP_002180902.1 | -
[Acyl-carrier-protein] acetyltransferase | CoA + H+ + hexadecanoyl-acp ⇌ Palmitoyl-CoA + ACP | cytosol | - | XP_002181767.1 | -
Malonyl-CoA:[acyl-carrier-protein] S-malonyltransferase | H+ + Malonyl-CoA + ACP ⇌ CoA + Malonyl-acyl-carrierprotein- | cytosol | 2.3.1.39, 2.3.1.85, 2.3.1.86 | XP_002181767.1 or XP_002177573.1 | -
butyryl-[acyl-carrier protein]:malonyl-[acyl-carrier-protein] C-acyltransferase (decarboxylating) | Butyryl-ACP + Malonyl-acyl-carrierprotein- → CO2 + 3-Oxohexanoyl-[acp] + ACP | cytosol | 2.3.1.179, 2.3.1.180, 2.3.1.41 | XP_002178506.1 or XP_002181453.1 or XP_002184832.1 | -
(3R)-3-Hydroxyhexanoyl-[acyl-carrier-protein]:NADP+ oxidoreductase | NADP + D-3-Hydroxyhexanoyl-[acp] ⇌ NADPH + 3-Oxohexanoyl-[acp] | cytosol | 1.1.1.100, 2.3.1.85, 2.3.1.86 | XP_002180902.1 | -
acetyl-CoA:[acyl-carrier-protein] S-acetyltransferase | Acetyl-CoA + ACP ⇌ CoA + Acetyl-ACP | cytosol | 2.3.1.179, 2.3.1.180, 2.3.1.38 | XP_002177573.1 | -
Acyl-[acyl-carrier-protein]:malonyl-[acyl-carrier-protein] C-acyltransferase (decarboxylating) | Malonyl-acyl-carrierprotein- + Acetyl-ACP → CO2 + Acetoacetyl-ACP + ACP | cytosol | 2.3.1.179, 2.3.1.180, 2.3.1.41 | XP_002178506.1 or XP_002181453.1 or XP_002184832.1 | -
(3R)-3-Hydroxybutanoyl-[acyl-carrier protein]:NADP+ oxidoreductase | NADP + (R)-3-Hydroxybutanoyl-[acyl-carrier protein] ⇌ NADPH + Acetoacetyl-ACP | cytosol | 1.1.1.100, 2.3.1.85, 2.3.1.86 | XP_002180902.1 | -
hexanoyl-[acyl-carrier protein]:malonyl-[acyl-carrier-protein] C-acyltransferase (decarboxylating) | H+ + Hexanoyl-ACP + Malonyl-acyl-carrierprotein- → CO2 + 3-oxooctanoyl-acp + ACP | cytosol | 2.3.1.179, 2.3.1.180, 2.3.1.41 | XP_002178506.1 or XP_002181453.1 or XP_002184832.1 | -
(3R)-3-Hydroxyoctanoyl-[acyl-carrier-protein]:NADP+ oxidoreductase | NADP + (R)-3-Hydroxyoctanoyl-[acyl-carrier protein] ⇌ NADPH + H+ + 3-oxooctanoyl-acp | cytosol | 1.1.1.100, 2.3.1.85, 2.3.1.86 | XP_002180902.1 | -
Decanoyl-[acyl-carrier protein]:malonyl-[acyl-carrier-protein] C-acyltransferase (decarboxylating) | Decanoyl-ACP + Malonyl-acyl-carrierprotein- → CO2 + 3-oxododecanoyl-acp + ACP | cytosol | 2.3.1.179, 2.3.1.180, 2.3.1.41 | XP_002178506.1 or XP_002181453.1 or XP_002184832.1 | -
(3R)-3-Hydroxydodecanoyl-[acyl-carrier-protein]:NADP+ oxidoreductase | NADP + D-3-Hydroxydodecanoyl-[acp] ⇌ NADPH + 3-oxododecanoyl-acp | cytosol | 1.1.1.100, 2.3.1.85, 2.3.1.86 | XP_002180902.1 | -
dodecanoyl-[acyl-carrier-protein]:malonyl-[acyl-carrier-protein] C-acyltransferase (decarboxylating) | Dodecanoyl-ACP + Malonyl-acyl-carrierprotein- → CO2 + 3-oxotetradecanoyl-acp + ACP | cytosol | 2.3.1.179, 2.3.1.180, 2.3.1.41 | XP_002178506.1 or XP_002181453.1 or XP_002184832.1 | -
(3R)-3-Hydroxytetradecanoyl-[acyl-carrier-protein]:NADP+ oxidoreductase | NADP + HMA ⇌ NADPH + 3-oxotetradecanoyl-acp | cytosol | 1.1.1.100, 2.3.1.85, 2.3.1.86 | XP_002180902.1 | -
Tetradecanoyl-[acyl-carrier protein]:malonyl-[acyl-carrier-protein] C-acyltransferase (decarboxylating) | Myristoyl-ACP + Malonyl-acyl-carrierprotein- → CO2 + 3-oxohexadecanoyl-acp + ACP | cytosol | 2.3.1.179, 2.3.1.180, 2.3.1.41 | XP_002178506.1 or XP_002181453.1 or XP_002184832.1 | -
(3R)-3-Hydroxypalmitoyl-[acyl-carrier-protein]:NADP+ oxidoreductase | NADP + R-3-hydroxypalmitoyl-acyl-carrierprotein- ⇌ NADPH + 3-oxohexadecanoyl-acp | cytosol | 1.1.1.100, 2.3.1.85, 2.3.1.86 | XP_002180902.1 | -
(3R)-3-Hydroxybutanoyl-[acyl-carrier-protein] hydro-lyase | (R)-3-Hydroxybutanoyl-[acyl-carrier protein] ⇌ H2O + But-2-enoyl-[acyl-carrier protein] | cytosol | 4.2.1.58 | XP_002176151.1 or XP_002185095.1 | -
Butyryl-[acyl-carrier protein]:malonyl-CoA C-acyltransferase(decarboxylating, oxoacyl- and enoyl-reducing) | NADH + 2 H+ + But-2-enoyl-[acyl-carrier protein] → NAD + Butyryl-ACP | cytosol | 1.3.1.9, 2.3.1.86 | XP_002181833.1 or XP_002177931.1 | -
Decanoyl-[acyl-carrier protein]:malonyl-CoA C-acyltransferase(decarboxylating, oxoacyl- and enoyl-reducing) | NADH + 2 H+ + (2E)-Decenoyl-[acp] → NAD + Decanoyl-ACP | cytosol | 1.3.1.9, 2.3.1.86 | XP_002181833.1 or XP_002177931.1 | -
(3R)-3-Hydroxybutanoyl-[acyl-carrier-protein] hydro-lyase | D-3-Hydroxyhexanoyl-[acp] ⇌ H2O + (2E)-Hexenoyl-[acp] | cytosol | 2.3.1.85, 2.3.1.86, 4.2.1.58 | XP_002176151.1 or XP_002185095.1 | -
Hexanoyl-[acyl-carrier protein]:malonyl-CoA C-acyltransferase(decarboxylating, oxoacyl- and enoyl-reducing) | NADH + H+ + (2E)-Hexenoyl-[acp] → NAD + Hexanoyl-ACP | cytosol | 1.3.1.9, 2.3.1.86 | XP_002181833.1 or XP_002177931.1 | -
Palmitate:CoA ligase (AMP-forming) | ATP + CoA + Palmitate → PPi + AMP + H+ + Palmitoyl-CoA | cytosol | 6.2.1.3 | XP_002177356.1 or XP_002180281.1 or XP_002186275.1 or XP_002179636.1 or XP_002178079.1 or XP_002179946.1 | -
(3R)-3-Hydroxybutanoyl-[acyl-carrier-protein] hydro-lyase | D-3-Hydroxydodecanoyl-[acp] ⇌ H2O + (2E)-Dodecenoyl-[acp] | cytosol | 2.3.1.85, 2.3.1.86, 4.2.1.58 | XP_002176151.1 or XP_002185095.1 | -
Dodecanoyl-[acyl-carrier protein]:malonyl-CoA C-acyltransferase(decarboxylating, oxoacyl- and enoyl-reducing) | NADH + 2 H+ + (2E)-Dodecenoyl-[acp] → NAD + Dodecanoyl-ACP | cytosol | 1.3.1.9, 2.3.1.86 | XP_002181833.1 or XP_002177931.1 | -
Tetradecanoyl-[acyl-carrier protein]:malonyl-CoA C-acyltransferase(decarboxylating, oxoacyl- and enoyl-reducing) | NADH + 2 H+ + (2E)-Tetradecenoyl-[acp] → NAD + Myristoyl-ACP | cytosol | 1.3.1.9, 2.3.1.86 | XP_002181833.1 or XP_002177931.1 | -
(3R)-3-Hydroxypalmitoyl-[acyl-carrier-protein] hydro-lyase | R-3-hydroxypalmitoyl-acyl-carrierprotein- ⇌ H2O + (2E)-Hexadecenoyl-[acp] | cytosol | 2.3.1.85, 2.3.1.86, 4.2.1.61 | XP_002176151.1 or XP_002185095.1 | -
Hexadecanoyl-[acyl-carrier protein]:malonyl-CoA C-acyltransferase(decarboxylating, oxoacyl- and enoyl-reducing) | NADH + H+ + (2E)-Hexadecenoyl-[acp] → NAD + hexadecanoyl-acp | cytosol | 1.3.1.9, 2.3.1.86 | XP_002181833.1 or XP_002177931.1 | -